Organism: Bos taurus
Category: Metabolite Pathway / Metabolic
Propagated by homology from SMP0019928

Description:
A triglyceride (TG, triacylglycerol, TAG, or triacylglyceride) is an ester derived from glycerol and three fatty acids. Triglycerides are the main constituents of body fat in humans and other animals, as well as vegetable fat. They are also present in the blood to enable the bidirectional transference of adipose fat and blood glucose from the liver, and are a major component of human skin oils. (Wikipedia) De novo biosynthesis of triglycerides is also known as the phosphatidic acid pathway, and it is mainly associated with the liver and adipose tissue. All membrane-localized enzymes are coloured dark green in the image. First, dihydroxyacetone phosphate (or glycerone phosphate) from glycolysis is used by the cytosolic enzyme glycerol-3-phosphate dehydrogenase [NAD(+)] to synthesize sn-glycerol 3-phosphate. Second, the mitochondrial outer membrane enzyme glycerol-3-phosphate acyltransferase esterifies an acyl-group to the sn-1 position of sn-glycerol 3-phosphate to form 1-acyl-sn-glycerol 3-phosphate (lysophosphatidic acid or LPA). The next three steps are localized to the endoplasmic reticulum membrane. The enzyme 1-acyl-sn-glycerol-3-phosphate acyltransferase converts LPA into phosphatidic acid (1,2-diacyl-sn-glycerol 3-phosphate) by esterifying an acyl-group to the sn-2 position of the glycerol backbone. Next, magnesium-dependent phosphatidate phosphatase catalyzes the conversion of phosphatidic acid into diacylglycerol. Last, the enzyme diacylglycerol O-acyltransferase synthesizes triacylglycerol from diacylglycerol and a fatty acyl-CoA.

Proteins:
Glycerol-3-phosphate dehydrogenase [NAD(+)], cytoplasmic (GPD1, Q5EA88)

Metabolites:
Coenzyme A; DG(22:0/22:5(4Z,7Z,10Z,13Z,16Z)/0:0); Dihydroxyacetone phosphate; Docosanoyl-CoA; Glycerol 3-phosphate; Hydrogen Ion; Linoleoyl-CoA; LysoPA(22:0/0:0); NAD; NADH; Osbondoyl-CoA; PA(22:0/22:5(4Z,7Z,10Z,13Z,16Z)); Phosphate; TG(22:0/22:5(4Z,7Z,10Z,13Z,16Z)/18:2(9Z,12Z)); Water

Reactions among these elements:
1. Dihydroxyacetone phosphate + NADH => Glycerol 3-phosphate + NAD; catalysed by Glycerol-3-phosphate dehydrogenase [NAD(+)], cytoplasmic (GPD1)
2. Docosanoyl-CoA + Glycerol 3-phosphate => Coenzyme A + LysoPA(22:0/0:0); catalysed by Glycerol-3-phosphate acyltransferase (GNPAT)
3. LysoPA(22:0/0:0) + Osbondoyl-CoA => Coenzyme A + PA(22:0/22:5(4Z,7Z,10Z,13Z,16Z)); catalysed by 1-Acyl-sn-glycerol-3-phosphate acyltransferase (AGPAT1)
4. PA(22:0/22:5(4Z,7Z,10Z,13Z,16Z)) + Water => DG(22:0/22:5(4Z,7Z,10Z,13Z,16Z)/0:0) + Phosphate; catalysed by Phosphatidate phosphatase
5. DG(22:0/22:5(4Z,7Z,10Z,13Z,16Z)/0:0) + Linoleoyl-CoA => TG(22:0/22:5(4Z,7Z,10Z,13Z,16Z)/18:2(9Z,12Z)) + Coenzyme A; catalysed by Diacylglycerol O-acyltransferase

References:
PMID 16305752, PMID 16276094, PMID 11860120, PMID 19393038, PMID 11827942, PMID 12077321

Pathway: De Novo Triacylglycerol Biosynthesis TG(22:0/22:5(4Z,7Z,10Z,13Z,16Z)/18:2(9Z,12Z)) (SMP0153466)